# Inositol phosphate metabolism - Burkholderia thailandensis E444
KEGG pathway btj00562
Organism: Burkholderia thailandensis E444 (Prokaryotes > Bacteria > Betaproteobacteria > Burkholderia)
Genes are placed on KEGG's reference pathway by orthology. The organism may not use every step.
Class: Metabolism > Carbohydrate metabolism

## Reactions
- 1D-myo-Inositol 3-phosphate => myo-Inositol. 1D-myo-Inositol 3-phosphate + H2O <=> myo-Inositol + Orthophosphate (R01187, EC 3.1.3.25). Catalysed by myo-inositol-1(or 4)-monophosphatase: BTJ_378.
- 1-Phosphatidyl-D-myo-inositol => Inositol 1-phosphate. 1-Phosphatidyl-D-myo-inositol + H2O <=> Inositol 1-phosphate + 1,2-Diacyl-sn-glycerol (R03332, EC 3.1.4.3). Catalysed by phospholipase C: BTJ_3550, BTJ_4403, BTJ_2147, BTJ_5375, BTJ_158.
- Inositol 1-phosphate => myo-Inositol. Inositol 1-phosphate + H2O <=> myo-Inositol + Orthophosphate (R01185, EC 3.1.3.25). Catalysed by myo-inositol-1(or 4)-monophosphatase: BTJ_378.
- myo-Inositol <=> 2,4,6/3,5-Pentahydroxycyclohexanone. myo-Inositol + NAD+ <=> 2,4,6/3,5-Pentahydroxycyclohexanone + NADH + H+ (R01183, EC 1.1.1.18). Catalysed by myo-inositol 2-dehydrogenase / D-chiro-inositol 1-dehydrogenase: BTJ_1069, idhA (BTJ_1070).
- 2,4,6/3,5-Pentahydroxycyclohexanone <=> 3D-3,5/4-Trihydroxycyclohexane-1,2-dione. 2,4,6/3,5-Pentahydroxycyclohexanone <=> 3D-3,5/4-Trihydroxycyclohexane-1,2-dione + H2O (R02782, EC 4.2.1.44). Catalysed by inosose dehydratase: BTJ_1077.
- 3D-3,5/4-Trihydroxycyclohexane-1,2-dione => 5-Deoxy-D-glucuronate. 3D-3,5/4-Trihydroxycyclohexane-1,2-dione + H2O <=> 5-Deoxy-D-glucuronate (R08603, EC 3.7.1.22). Catalysed by 3D-(3,5/4)-trihydroxycyclohexane-1,2-dione acylhydrolase (decyclizing): BTJ_1076.
- 5-Deoxy-D-glucuronate <=> 2-Deoxy-5-keto-D-gluconic acid (R08503, EC 5.3.1.30). Catalysed by 5-deoxy-glucuronate isomerase: BTJ_1078.
- 2-Deoxy-5-keto-D-gluconic acid => 2-Deoxy-5-keto-D-gluconic acid 6-phosphate. 2-Deoxy-5-keto-D-gluconic acid + ATP <=> 2-Deoxy-5-keto-D-gluconic acid 6-phosphate + ADP (R05661, EC 2.7.1.92). Catalysed by 5-dehydro-2-deoxygluconokinase: BTJ_1075.
- 3-Oxopropanoate => Acetyl-CoA. 3-Oxopropanoate + CoA + NAD+ <=> Acetyl-CoA + CO2 + NADH + H+ (R00705, EC 1.2.1.18, 1.2.1.27). Catalysed by malonate-semialdehyde dehydrogenase (acetylating) / methylmalonate-semialdehyde dehydrogenase: mmsA (BTJ_3714), mmsA (BTJ_2438), mmsA (BTJ_3569).
- 3-Oxopropanoate => Acetyl-CoA. 3-Oxopropanoate + CoA + NADP+ <=> Acetyl-CoA + CO2 + NADPH + H+ (R00706, EC 1.2.1.18). Catalysed by malonate-semialdehyde dehydrogenase (acetylating) / methylmalonate-semialdehyde dehydrogenase: mmsA.
- Glycerone phosphate => D-Glyceraldehyde 3-phosphate. D-Glyceraldehyde 3-phosphate <=> Glycerone phosphate (R01015, EC 5.3.1.1). Catalysed by triosephosphate isomerase (TIM): tpiA (BTJ_1350).
- myo-Inositol 4-phosphate => myo-Inositol. myo-Inositol 4-phosphate + H2O <=> myo-Inositol + Orthophosphate (R01186, EC 3.1.3.25). Catalysed by myo-inositol-1(or 4)-monophosphatase: BTJ_378.
- 1D-chiro-Inositol <=> 1-Keto-D-chiro-inositol. 1D-chiro-Inositol + NAD+ <=> 1-Keto-D-chiro-inositol + NADH + H+ (R09951, EC 1.1.1.369). Catalysed by myo-inositol 2-dehydrogenase / D-chiro-inositol 1-dehydrogenase: BTJ_1069, idhA.
- scyllo-Inositol <=> 2,4,6/3,5-Pentahydroxycyclohexanone. scyllo-Inositol + NADP+ <=> 2,4,6/3,5-Pentahydroxycyclohexanone + NADPH + H+ (R09954, EC 1.1.1.-). Catalysed by scyllo-inositol 2-dehydrogenase (NADP+): BTJ_948.
